Organism: Homo sapiens
Category: Metabolite Pathway / Metabolic

Summary:
A triglyceride (TG, triacylglycerol, TAG, or triacylglyceride) is an ester derived from glycerol and three fatty acids. Triglycerides are the main constituents of body fat in humans and other animals, as well as vegetable fat. They are also present in the blood to enable the bidirectional transference of adipose fat and blood glucose from the liver, and are a major component of human skin oils. (Wikipedia) De novo biosynthesis of triglycerides is also known as the phosphatidic acid pathway, and it is mainly associated with the liver and adipose tissue. All membrane-localized enzymes are coloured dark green in the image. First, dihydroxyacetone phosphate (or glycerone phosphate) from glycolysis is used by the cytosolic enzyme glycerol-3-phosphate dehydrogenase [NAD(+)] to synthesize sn-glycerol 3-phosphate. Second, the mitochondrial outer membrane enzyme glycerol-3-phosphate acyltransferase esterifies an acyl-group to the sn-1 position of sn-glycerol 3-phosphate to form 1-acyl-sn-glycerol 3-phosphate (lysophosphatidic acid or LPA). The next three steps are localized to the endoplasmic reticulum membrane. The enzyme 1-acyl-sn-glycerol-3-phosphate acyltransferase converts LPA into phosphatidic acid (1,2-diacyl-sn-glycerol 3-phosphate) by esterifying an acyl-group to the sn-2 position of the glycerol backbone. Next, magnesium-dependent phosphatidate phosphatase catalyzes the conversion of phosphatidic acid into diacylglycerol. Last, the enzyme diacylglycerol O-acyltransferase synthesizes triacylglycerol from diacylglycerol and a fatty acyl-CoA.

Steps:
1. NADH + Dihydroxyacetone phosphate + Hydrogen Ion => NAD + Glycerol 3-phosphate; enzyme: Glycerol-3-phosphate dehydrogenase [NAD(+)], cytoplasmic (GPD1)
2. Palmitoleyl-CoA + Glycerol 3-phosphate => Coenzyme A + LPA(16:1(9Z)/0:0); enzyme: Glycerol-3-phosphate acyltransferase 1, mitochondrial (GPAM)
3. Gondoyl-CoA + LPA(16:1(9Z)/0:0) => Coenzyme A + PA(16:1(9Z)/20:1(11Z)); enzyme: 1-acyl-sn-glycerol-3-phosphate acyltransferase alpha (AGPAT1)
4. PA(16:1(9Z)/20:1(11Z)) + Water => DG(16:1(9Z)/20:1(11Z)/0:0) + Phosphate; enzyme: Phosphatidate phosphatase LPIN1 (LPIN1)
5. Linoleoyl-CoA + DG(16:1(9Z)/20:1(11Z)/0:0) => Coenzyme A + TG(16:1(9Z)/20:1(11Z)/18:2(9Z,12Z)); enzyme: Diacylglycerol O-acyltransferase 1 (DGAT1)

Linked pathways:
Glycolysis via Dihydroxyacetone phosphate

Proteins:
Glycerol-3-phosphate acyltransferase 1, mitochondrial (GPAM, Q9HCL2); Glycerol-3-phosphate dehydrogenase [NAD(+)], cytoplasmic (GPD1, P21695); 1-acyl-sn-glycerol-3-phosphate acyltransferase alpha (AGPAT1, Q99943); Diacylglycerol O-acyltransferase 1 (DGAT1, O75907); Phosphatidate phosphatase LPIN1 (LPIN1, Q14693)

Metabolites:
Coenzyme A; DG(16:1(9Z)/20:1(11Z)/0:0); Dihydroxyacetone phosphate; Glycerol 3-phosphate; Gondoyl-CoA; Hydrogen Ion; LPA(16:1(9Z)/0:0); Linoleoyl-CoA; NAD; NADH; PA(16:1(9Z)/20:1(11Z)); Palmitoleyl-CoA; Phosphate; TG(16:1(9Z)/20:1(11Z)/18:2(9Z,12Z)); Water

References:
PMID 18238778, PMID 21873652, PMID 16214399, PMID 8944226, PMID 24549054, PMID 7772607, PMID 14702039, PMID 17974005

Pathway: De Novo Triacylglycerol Biosynthesis TG(16:1(9Z)/20:1(11Z)/18:2(9Z,12Z)) (SMP0021373, PW022248)